filtered-Reactions.tbl (DriesClose/Validation-PaRMMoSaHN): fatty acid alpha-oxidation II
Organism: an organism or community that the file does not name
23 reactions and 5 genes.

- H2O + NADP + 2,5-Dioxopentanoate <=> 2 H+ + 2-Oxoglutarate + NADPH in the cytosol. 2,5-dioxopentanoate:NADP+ 5-oxidoreductase (EC 1.2.1.26), encoded by HFBJIN_04055 or HFBJIN_10130 or HFBJIN_11770 or HFBJIN_13430 or HFBJIN_25270.
- H2O + NAD + Acetaldehyde => 2 H+ + NADH + Acetate in the cytosol. Acetaldehyde:NAD+ oxidoreductase (EC 1.2.1.5), encoded by HFBJIN_04055 or HFBJIN_10130 or HFBJIN_11770 or HFBJIN_13430 or HFBJIN_25270.
- 2 H+ + NADH + beta-Alanine <=> H2O + NAD + 3-Aminopropanal in the cytosol. 3-aminopropanal:NAD+ oxidoreductase (EC 1.2.1.19, 1.5.1.35), encoded by HFBJIN_04055 or HFBJIN_10130 or HFBJIN_11770 or HFBJIN_13430 or HFBJIN_25270.
- H2O + NAD + D-Glyceraldehyde => 2 H+ + NADH + Glycerate in the cytosol. D-Glyceraldehyde:NAD+ oxidoreductase (EC 1.2.1.3, 1.1.1.70), encoded by HFBJIN_04055 or HFBJIN_10130 or HFBJIN_11770 or HFBJIN_13430 or HFBJIN_25270.
- H2O + NADP + 4-Aminobutanal => 2 H+ + NADPH + GABA in the cytosol. 4-Aminobutyraldehyde:NAD+ oxidoreductase (EC 1.2.1.3, 1.1.1.70), encoded by HFBJIN_04055 or HFBJIN_10130 or HFBJIN_11770 or HFBJIN_13430 or HFBJIN_25270.
- H2O + NAD + 4-Aminobutanal => 2 H+ + NADH + GABA in the cytosol. 4-aminobutanal:NAD+ 1-oxidoreductase (EC 1.2.1.19, 1.5.1.35), encoded by HFBJIN_04055 or HFBJIN_10130 or HFBJIN_11770 or HFBJIN_13430 or HFBJIN_25270.
- H2O + NAD + Indoleacetaldehyde <=> 2 H+ + NADH + Indoleacetate in the cytosol. Indole-3-acetaldehyde:NAD+ oxidoreductase (EC 1.2.1.3, 1.1.1.70), encoded by HFBJIN_04055 or HFBJIN_10130 or HFBJIN_11770 or HFBJIN_13430 or HFBJIN_25270.
- H2O + NAD + 2-Propyn-1-al <=> 2 H+ + NADH + Propynoate in the cytosol. 2-Propyn-1-al:NAD+ oxidoreductase (EC 1.2.1.3, 1.1.1.70), encoded by HFBJIN_04055 or HFBJIN_10130 or HFBJIN_11770 or HFBJIN_13430 or HFBJIN_25270.
- 2 H2O + NAD + Glucurone => 3 H+ + NADH + D-Glucarate in the cytosol. D-Glucuronolactone:NAD+ oxidoreductase (EC 1.2.1.3, 1.1.1.70), encoded by HFBJIN_04055 or HFBJIN_10130 or HFBJIN_11770 or HFBJIN_13430 or HFBJIN_25270.
- H2O + NAD + 4-Trimethylammoniobutanal <=> 2 H+ + NADH + gamma-butyrobetaine in the cytosol. 4-Trimethylammoniobutanal:NAD+ 1-oxidoreductase (EC 1.2.1.47), encoded by HFBJIN_04055 or HFBJIN_10130 or HFBJIN_11770 or HFBJIN_13430 or HFBJIN_25270.
- H2O + NAD + Protocatechuatealdehyde <=> 2 H+ + NADH + Homoprotocatechuate in the cytosol. 3,4-Dihydroxyphenylacetaldehyde:NAD+ oxidoreductase (EC 1.2.1.29), encoded by HFBJIN_04055 or HFBJIN_10130 or HFBJIN_11770 or HFBJIN_13430 or HFBJIN_25270.
- H2O + NAD + 3-Oxo-2-methylpropanoate <=> 2 H+ + NADH + Methylmalonate in the cytosol. (S)-Methylmalonate semialdehyde:NAD+ oxidoreductase (EC 1.2.1.3, 1.1.1.70), encoded by HFBJIN_04055 or HFBJIN_10130 or HFBJIN_11770 or HFBJIN_13430 or HFBJIN_25270.
- H2O + NAD + Imidazole acetaldehyde <=> 2 H+ + NADH + 4-Imidazoleacetate in the cytosol. Imidazole acetaldehyde:NAD+ oxidoreductase (EC 1.2.1.3, 1.1.1.70), encoded by HFBJIN_04055 or HFBJIN_10130 or HFBJIN_11770 or HFBJIN_13430 or HFBJIN_25270.
- H2O + NAD + 3alpha,7alpha-Dihydroxy-5beta-cholestan-26-al <=> 2 H+ + NADH + 3alpha,7alpha-Dihydroxy-5beta-cholestanate in the cytosol. 3alpha,7alpha-Dihydroxy-5beta-cholestan-26-al:NAD+ oxidoreductase (EC 1.2.1.3, 1.1.1.70), encoded by HFBJIN_04055 or HFBJIN_10130 or HFBJIN_11770 or HFBJIN_13430 or HFBJIN_25270.
- H2O + NAD + 3,4-Dihydroxymandelaldehyde <=> 2 H+ + NADH + Dihydroxymandelic acid in the cytosol. 3,4-Dihydroxymandelaldehyde:NAD+ oxidoreductase (EC 1.2.1.5), encoded by HFBJIN_04055 or HFBJIN_10130 or HFBJIN_11770 or HFBJIN_13430 or HFBJIN_25270.
- H2O + NAD + 3-Methoxy-4-hydroxyphenylglycolaldehyde <=> 2 H+ + NADH + Vanillylmandelic acid in the cytosol. 3-Methoxy-4-hydroxyphenylglycolaldehyde:NAD+ oxidoreductase (EC 1.2.1.5), encoded by HFBJIN_04055 or HFBJIN_10130 or HFBJIN_11770 or HFBJIN_13430 or HFBJIN_25270.
- H2O + NAD + 5-Hydroxyindoleacetaldehyde <=> 2 H+ + NADH + 5-Hydroxyindoleacetate in the cytosol. 5-Hydroxyindoleacetaldehyde:NAD+ oxidoreductase (EC 1.2.1.3, 1.1.1.70), encoded by HFBJIN_04055 or HFBJIN_10130 or HFBJIN_11770 or HFBJIN_13430 or HFBJIN_25270.
- H2O + NAD + N4-Acetylaminobutanal <=> 2 H+ + NADH + 4-Acetamidobutanoate in the cytosol. N4-Acetylaminobutanal:NAD+ oxidoreductase (EC 1.2.1.3, 1.1.1.70), encoded by HFBJIN_04055 or HFBJIN_10130 or HFBJIN_11770 or HFBJIN_13430 or HFBJIN_25270.
- H2O + NAD + 2-Chloroethanal <=> 2 H+ + NADH + Chloroacetic acid in the cytosol. Chloroacetaldehyde:NAD+ oxidoreductase (EC 1.2.1.3, 1.1.1.70), encoded by HFBJIN_04055 or HFBJIN_10130 or HFBJIN_11770 or HFBJIN_13430 or HFBJIN_25270.
- H2O + NAD + Perillaldehyde <=> 2 H+ + NADH + Perillic acid in the cytosol. Aldehyde:NAD+ oxidoreductase (EC 1.2.1.3, 1.1.1.70), encoded by HFBJIN_04055 or HFBJIN_10130 or HFBJIN_11770 or HFBJIN_13430 or HFBJIN_25270.
- H2O + NAD + octanal <=> 2 H+ + NADH + octanoate in the cytosol. 1-octanal dehydrogenase (NAD+) (EC 1.2.1.3, 1.1.1.70), encoded by HFBJIN_04055 or HFBJIN_10130 or HFBJIN_11770 or HFBJIN_13430 or HFBJIN_25270.
- H2O + NAD + 1-Octanal <=> 2 H+ + NADH + octanoate in the cytosol. fatty aldehyde dehydrogenase (EC 1.2.1.3, 1.1.1.70), encoded by HFBJIN_04055 or HFBJIN_10130 or HFBJIN_11770 or HFBJIN_13430 or HFBJIN_25270.
- H2O + NAD + 3-Butyn-1-al <=> 2 H+ + NADH + 3-Butynoate in the cytosol. 3-Butyn-1-al:NAD+ oxidoreductase (EC 1.2.1.3, 1.1.1.70), encoded by HFBJIN_04055 or HFBJIN_10130 or HFBJIN_11770 or HFBJIN_13430 or HFBJIN_25270.